Pathway: DNA replication - Aminobacter sp. MDW-2
KEGG pathway amiw03030
Organism: Aminobacter sp. MDW-2 (Prokaryotes > Bacteria > Alphaproteobacteria > Aminobacter)
Genes are placed on KEGG's reference pathway by orthology. The organism may not use every step.
Only part of this genome's gene assignments is listed here.
Class: Genetic Information Processing > Replication and repair

[Genes]
* polA (H5P29_01765): DNA polymerase I [K02335; EC 2.7.7.7]
* rnhA (H5P29_25010): ribonuclease HI [K03469; EC 3.1.26.4]
